One subsystem of XR_BF (itsamit/BovineGut), a genome-scale metabolic model of an organism or community that the file does not name: 10 reactions and 1 gene.
The model file names no subsystems; reactions are grouped by the subsystem or pathway that their identifiers have in BiGG, VMH, KEGG or MetaCyc, so a group may be only a fragment of its pathway.

1. rxn11713, EC 3.1.2.2
   alpha-Linolenoyl-CoA + H2O ⇌ Linolenate + CoA + 2 H+  (c0pr)
   Genes: fig|6666666.670881.peg.667

2. rxn11714, EC 3.1.2.2
   (5Z,8Z,11Z,14Z,17Z)-Icosapentaenoyl-CoA + H2O ⇌ Eicosapentaenoic acid + CoA + 2 H+  (c0pr)
   Genes: fig|6666666.670881.peg.667

3. Linoleoyl-CoA hydrolase, EC 3.1.2.-, 3.1.2.2
   Linoleoyl-CoA + H2O ⇌ Linoleate + CoA + 2 H+  (c0pr)
   Genes: fig|6666666.670881.peg.667

4. Oleoyl-CoA hydrolase, EC 3.1.2.-, 3.1.2.2
   Oleoyl-CoA + H2O ⇌ Oleate + CoA + 2 H+  (c0pr)
   Genes: fig|6666666.670881.peg.667

5. rxn11718, EC 3.1.2.2
   Arachidonyl-CoA + H2O ⇌ Arachidonate + CoA + 2 H+  (c0pr)
   Genes: fig|6666666.670881.peg.667

6. Icosanoyl-CoA hydrolase, EC 3.1.2.2
   Icosanoyl-CoA + H2O ⇌ Arachidic acid + CoA + 2 H+  (c0pr)
   Genes: fig|6666666.670881.peg.667

7. rxn11715, EC 3.1.2.2
   (4Z,7Z,10Z,13Z,16Z,19Z)-Docosahexaenoyl-CoA + H2O ⇌ Docosahexaenoic acid + CoA + 2 H+  (c0pr)
   Genes: fig|6666666.670881.peg.667

8. Stearoyl CoA hydrolase, EC 3.1.2.2
   H2O + strcoa ⇌ ocdca + CoA + H+  (c0pr)
   Genes: fig|6666666.670881.peg.667

9. rxn11717, EC 3.1.2.2
   8,11,14-Icosatrienoyl-CoA + H2O ⇌ 8,11,14-Icosatrienoate + CoA + 2 H+  (c0pr)
   Genes: fig|6666666.670881.peg.667

10. rxn11716, EC 3.1.2.2
   gamma-Linolenoyl-CoA + H2O ⇌ Gamolenic acid + CoA + 2 H+  (c0pr)
   Genes: fig|6666666.670881.peg.667

Subsystem: Biosynthesis of unsaturated fatty acids